Pseudomonas aeruginosa PAO1 SEED model (binfalse/BiVeS-SBML): Cobalamin synthesis
Organism: Pseudomonas aeruginosa PAO1
7 reactions and 8 genes.

1. L-threonine-O-3-phosphate carboxy-lyase (rxn04385), EC 4.1.1.81
   H+ + L-Threonine phosphate => CO2 + (R)-1-Aminopropan-2-yl phosphate  (cytosol)
   Genes: peg.1277

2. Nicotinate-nucleotide:dimethylbenzimidazole (rxn02897), EC 2.4.2.21
   Nicotinate ribonucleotide + Dimethylbenzimidazole <=> H+ + Niacin + alpha-Ribazole 5'-phosphate  (cytosol)
   Genes: peg.1280

3. alpha-ribazole 5-phosphate phosphatase (rxn03150), EC 3.1.3.73
   H2O + alpha-Ribazole 5'-phosphate => Phosphate + H+ + alpha-Ribazole  (cytosol)
   Genes: peg.1281

4. Adenosylcobalamin 5'-phosphate synthase (rxn03538), EC 2.7.8.26
   alpha-Ribazole + Adenosylcobinamide-GDP <=> GMP + Calomide  (cytosol)
   Genes: peg.1282

5. ATP:cob(I)yrinic acid-a,c-diamide Cobeta-adenosyltransferase (rxn03535), EC 2.5.1.17
   ATP + Cob(I)yrinate diamide <=> Triphosphate + Adenosyl cobyrinate diamide  (cytosol)
   Genes: (peg.1273) or (peg.4399)

6. adenosylcobyric acid synthase (glutamine-hydrolysing) (rxn03540), EC 6.3.5.10
   4 H2O + 4 ATP + 4 L-Glutamine + Adenosyl cobyrinate diamide <=> 4 ADP + 4 Phosphate + 4 L-Glutamate + 4 H+ + Adenosylcobyric acid  (cytosol)
   Genes: peg.1278

7. Adenosyl cobinamide phosphate guanyltransferase (rxn03537), EC 2.7.7.62
   GTP + H+ + Adenosyl cobinamide phosphate <=> PPi + Adenosylcobinamide-GDP  (cytosol)
   Genes: peg.1279

Genes: peg.1281, peg.1277, peg.1280, peg.1273, peg.4399, peg.1282, peg.1279, peg.1278